Steroid biosynthesis in Lactiplantibacillus plantarum
Subsystem of Lactobacillus plantarum strain NCU116 (Tjmoutinho/Lactobacillus), a genome-scale metabolic model of Lactiplantibacillus plantarum. It holds 4 reactions and 1 gene.
The model file names no subsystems; reactions are grouped by the subsystem or pathway that their identifiers have in BiGG, VMH, KEGG or MetaCyc, so a group may be only a fragment of its pathway.

reaction | equation | compartment | EC | gene rule | PMID
rxn07312_c: rxn07312 | S-Adenosyl-L-methionine + Cycloartenol ⇌ S-Adenosyl-homocysteine + H+ + 24-Methylenecycloartanol | cytosol | 2.1.1.41 | 1590_._269_._peg_._2697 | -
rxn03063_c: S-Adenosyl-L-methionine:zymosterol C-methyltransferase | S-Adenosyl-L-methionine + Zymosterol ⇌ S-Adenosyl-homocysteine + H+ + Fecosterol | cytosol | 2.1.1.41 | 1590_._269_._peg_._2697 | -
rxn02290_c: (S)-2,3-Epoxysqualene mutase (cyclizing, lanosterol-forming) | Lanosterol → Squalene 2,3-oxide | cytosol | 5.4.99.7 | - | -
rxn02063_c: squalene,NADPH:oxygen oxidoreductase (2,3-epoxidizing) | H2O + NADP + Squalene 2,3-oxide → NADPH + O2 + H+ + Supraene | cytosol | 1.14.13.132, 1.14.99.7 | - | -